Unknown_SEED_model (felipeg210303/B.-subtilis-FBA): Ubiquinone and other terpenoid-quinone biosynthesis
Organism: an organism or community that the file does not name
9 reactions and 11 genes.
The model file names no subsystems; reactions are grouped by the subsystem or pathway that their identifiers have in BiGG, VMH, KEGG or MetaCyc, so a group may be only a fragment of its pathway.

1. 2-succinyl-6-hydroxy-2,4-cyclohexadiene-1-carboxylate synthase (rxn11703), EC 4.2.99.20
   2-Succinyl-5-enolpyruvyl-6-hydroxy-3-cyclohexene-1-carboxylate => Pyruvate + SHCHC  (cytosol)
   Genes: peg.3084

2. O-succinylbenzoate-CoA synthase (rxn02832), EC 4.2.1.-
   SHCHC => H2O + Succinylbenzoate  (cytosol)
   Genes: peg.3081

3. O-Succinylbenzoate:CoA ligase (AMP-forming) (rxn02831), EC 6.2.1.26
   ATP + CoA + H+ + Succinylbenzoate => PPi + AMP + Succinylbenzoyl-CoA  (cytosol)
   Genes: peg.3082

4. rxn05024, EC 4.1.3.36
   H+ + Succinylbenzoyl-CoA => H2O + 1,4-Dihydroxy-2-naphthoyl-CoA  (cytosol)
   Genes: peg.3083

5. rxn05023, EC 3.1.2.-
   H2O + 1,4-Dihydroxy-2-naphthoyl-CoA => CoA + H+ + 1-4-Dihydroxy-2-naphthoate  (cytosol)
   Genes: (peg.3145) or (peg.3084)

6. Octaprenyl-hydroxybenzoate decarboxylase (rxn03393), EC 4.1.1.-
   H+ + 3-Octaprenyl-4-hydroxybenzoate => CO2 + 2-Octaprenylphenol  (cytosol)
   Genes: peg.364

7. Chorismate hydroxymutase (rxn01258), EC 5.4.4.2
   Chorismate <=> Isochorismate  (cytosol)
   Genes: (peg.3086) or (peg.3205)

8. 4-Hydroxybenzoyl-CoA hydrolase (rxn00965), EC 3.1.2.23
   H2O + 4-Hydroxybenzoyl-CoA => CoA + H+ + 4-Hydroxybenzoate  (cytosol)
   Genes: peg.1807

9. L-Tyrosine:2-oxoglutarate aminotransferase (rxn00527), EC 2.6.1.1, 2.6.1.9
   2-Oxoglutarate + L-Tyrosine <=> L-Glutamate + p-hydroxyphenylpyruvate  (cytosol)
   Genes: (peg.2266) or (peg.957)

Genes: peg.3084, peg.3083, peg.3145, peg.364, peg.3081, peg.3082, peg.3086, peg.3205, peg.1807, peg.2266, peg.957